Phenylalanine, tyrosine and tryptophan biosynthesis in [Firmicutes] bacterium CAG:631 (metagenomic species pangenome msp_1101)
Subsystem of Gut microbiome atlas model msp_1101, a genome-scale metabolic model of [Firmicutes] bacterium CAG:631 (metagenomic species pangenome msp_1101). It holds 10 reactions.
The model file names no subsystems; reactions are grouped by the subsystem or pathway that their identifiers have in BiGG, VMH, KEGG or MetaCyc, so a group may be only a fragment of its pathway.

1. L-Serine hydro-lyase (adding indoleglycerol-phosphate) (rxn00474), EC 4.2.1.20
   L-Serine + indol -> H2O + L-Tryptophan  (cytosol)

2. Phosphoenolpyruvate:D-erythrose-4-phosphate (rxn01332), EC 2.5.1.54, 4.1.2.15
   H2O + Phosphoenolpyruvate + D-Erythrose4-phosphate -> Phosphate + H+ + DAHP  (cytosol)

3. 2-Dehydro-3-deoxy-D-arabino-heptonate 7-phosphate phosphate-lyase (rxn02212), EC 4.2.3.4, 4.6.1.3
   DAHP -> Phosphate + H+ + 5-Dehydroquinate  (cytosol)

4. 3-Dehydroquinate hydro-lyase (rxn02213), EC 4.2.1.10
   5-Dehydroquinate -> H2O + 3-Dehydroshikimate  (cytosol)

5. 3-Dehydroshikimate hydro-lyase (rxn01188), EC 4.2.1.-
   3-Dehydroshikimate -> H2O + Protocatechuate  (cytosol)

6. Shikimate:NADP+ 5-oxidoreductase (rxn01740), EC 1.1.1.25, 1.1.1.282
   NADP + Shikimate <-> NADPH + H+ + 3-Dehydroshikimate  (cytosol)

7. (1S,2R)-1-C-(indol-3-yl)glycerol 3-phosphate (rxn01682), EC 4.1.2.8, 4.2.1.20
   Glyceraldehyde3-phosphate + indol -> Indoleglycerol phosphate  (cytosol)

8. ATP:shikimate 3-phosphotransferase (rxn01739), EC 2.7.1.71
   ATP + Shikimate -> ADP + 3-phosphoshikimate  (cytosol)

9. Phosphoenolpyruvate:3-phosphoshikimate (rxn02476), EC 2.5.1.19
   Phosphoenolpyruvate + 3-phosphoshikimate <-> Phosphate + H+ + 5-O--1-Carboxyvinyl-3-phosphoshikimate  (cytosol)

10. 5-O-(1-Carboxyvinyl)-3-phosphoshikimate phosphate-lyase (rxn01255), EC 4.2.3.5
   5-O--1-Carboxyvinyl-3-phosphoshikimate -> Phosphate + H+ + Chorismate  (cytosol)